One subsystem of Pseudomonas_SEED_model (Devlin-Moyer/macaw), a genome-scale metabolic model of Pseudomonas putida KT2440: 19 reactions and 30 genes.
The model file names no subsystems; reactions are grouped by the subsystem or pathway that their identifiers have in BiGG, VMH, KEGG or MetaCyc, so a group may be only a fragment of its pathway.

- H2O + DMF <-> Formate + (CH3)2NH in the cytosol_0. N,N-Dimethylformamide amidohydrolase (EC 3.5.1.56), encoded by PP_4034.
- NAD + Formate -> NADH + CO2 in the cytosol_0. Formate:NAD+ oxidoreductase (EC 1.17.1.9, 1.2.1.2), encoded by PP_0489 or PP_0490 or (PP_4596 or PP_0256) or PP_0491.
- H2O + N-Formyl-L-methionylaminoacyl-tRNA <-> Formate + H+ + L-Methionylaminoacyl-tRNA in the cytosol_0. N-Formyl-L-methionylaminoacyl-tRNA amidohydrolase (EC 3.5.1.27), encoded by PP_0382.
- NAD + Glycerate <-> NADH + H+ + Tartronate semialdehyde in the cytosol_0. Glycerate NAD plus oxidoreductase (EC 1.1.1.60), encoded by PP_4299 or PP_4299.
- Hydroxypyruvate <-> Tartronate semialdehyde in the cytosol_0. hydroxypyruvate aldose ketose isomerase (EC 5.3.1.22), encoded by PP_4298.
- NADP + Glycerate <-> NADPH + H+ + Tartronate semialdehyde in the cytosol_0. Glycerate NADP plus oxidoreductase (EC 1.1.1.60), encoded by PP_4299 or PP_4299.
- Isocitrate <-> Succinate + Glyoxalate in the cytosol_0. isocitrate glyoxylate lyase succinate forming (EC 4.1.3.1), encoded by PP_4116.
- NADP + Glycolate <-> NADPH + Glyoxalate + H+ in the cytosol_0. Glycolate:NADP+ oxidoreductase (EC 1.1.1.26, 1.1.1.79), encoded by PP_1261 and (PP_1707 or PP_1261).
- NAD + Glycolate <-> NADH + Glyoxalate + H+ in the cytosol_0. Glycolate:NAD+ oxidoreductase (EC 1.1.1.26, 1.1.1.29, 1.1.99.14), encoded by (PP_1261 and (PP_1707 or PP_1261)) or PP_1261 or PP_0762.
- 2 Glyoxalate + H+ -> CO2 + Tartronate semialdehyde in the cytosol_0. glyoxylate carboxy lyase dimerizing tartronate semialdehyde forming (EC 4.1.1.47), encoded by PP_4297.
- 4-Hydroxy-2-oxoglutarate <-> Pyruvate + Glyoxalate in the cytosol_0. 4 hydroxy 2 oxoglutarate glyoxylate lyase pyruvate forming (EC 4.1.3.16, 4.1.3.42), encoded by (PP_1024 and PP_1024) or PP_1024.
- L-erythro-3-Methylmalyl-CoA <-> H2O + Mesaconyl-CoA in the cytosol_0. rxn03440 (EC 4.2.1.148), encoded by PP_2047 or PP_3732 or PP_2136.
- ATP + CoA + Oxalate <-> PPi + AMP + Oxalyl-CoA in the cytosol_0. Oxalate:CoA ligase (AMP-forming) (EC 6.2.1.8), encoded by PP_1675.
- H2O + 10-Formyltetrahydrofolate -> Formate + H+ + Tetrahydrofolate in the cytosol_0. 10-Formyltetrahydrofolate amidohydrolase (EC 3.5.1.10), encoded by PP_0327 or PP_1367 or PP_1943.
- NAD + Glycine + Tetrahydrofolate <-> NADH + CO2 + NH3 + 5-10-Methylenetetrahydrofolate in the cytosol_0. glycine synthase (EC 1.4.4.2, 1.8.1.4, 2.1.2.10), encoded by PP_1664.
- 2 L-Glutamate + 2 Oxidizedferredoxin <-> 2-Oxoglutarate + L-Glutamine + 2 H+ + 2 Reducedferredoxin in the cytosol_0. L-Glutamate:ferredoxin oxidoreductase (transaminating) (EC 1.4.7.1), encoded by PP_0269 or PP_1060.
- H2O + 2-Phosphoglycolate -> Phosphate + Glycolate in the cytosol_0. 2-Phosphoglycolate phosphohydrolase (EC 3.1.3.18), encoded by PP_0416 or PP_0094.
- O2 + Glycolate -> H2O2 + Glyoxalate in the cytosol_0. Glycolate oxygen 2 oxidoreductase (EC 1.1.3.15), encoded by PP_3745 and unknown gene.
- H+ + Hydroxypyruvate <-> CO2 + Glycolaldehyde in the cytosol_0. hydroxypyruvate carboxy lyase glycolaldehyde forming (EC 4.1.1.40), encoded by PP_1381 or PP_3648.

Subsystem: Glyoxylate and dicarboxylate metabolism